One subsystem of 1232452.0 (lanl/friendlyNets), a genome-scale metabolic model of Clostridiales bacterium VE202-14: 9 reactions and 4 genes.
The model file names no subsystems; reactions are grouped by the subsystem or pathway that their identifiers have in BiGG, VMH, KEGG or MetaCyc, so a group may be only a fragment of its pathway.

1. 2-methyl-4-amino-5-hydroxymethylpyrimidine-diphosphate:4-methyl-5-(2-phosphoethyl)-thiazole 2-methyl-4-aminopyridine-5-methenyltransferase, EC 2.5.1.3
   4-Methyl-5--2-phosphoethyl-thiazole + 4-Amino-2-methyl-5-diphosphomethylpyrimidine → Thiamine phosphate + PPi  (cytosol)
   Genes: MCX7950711.1

2. ATP:thiamin-phosphate phosphotransferase, EC 2.7.4.16
   ATP + H+ + Thiamine phosphate → ADP + TPP  (cytosol)
   Genes: MCX7950628.1

3. thiamin monophosphate phosphohydrolase, EC 3.1.3.-, 3.1.3.100, 3.1.3.2
   H2O + Thiamine phosphate → Thiamin + Phosphate  (cytosol)

4. Thiamin hydrolase, EC 3.5.99.2
   H2O + Thiamin → H+ + Toxopyrimidine + 4-Methyl-5--2-hydroxyethyl-thiazole  (cytosol)

5. ATP:4-amino-5-hydroxymethyl-2-methylpyrimidine 5-phosphotransferase, EC 2.7.1.49
   Toxopyrimidine + ATP → 4-Amino-5-phosphomethyl-2-methylpyrimidine + ADP + H+  (cytosol)
   Genes: MCX7950714.1

6. ATP:4-amino-2-methyl-5-phosphomethylpyrimidine phosphotransferase, EC 2.7.4.7
   ATP + H+ + 4-Amino-5-phosphomethyl-2-methylpyrimidine → ADP + 4-Amino-2-methyl-5-diphosphomethylpyrimidine  (cytosol)
   Genes: MCX7950714.1

7. thiamine-phosphate diphosphorylase, EC 2.5.1.3
   2-(2-Carboxy-4-methylthiazol-5-yl)ethyl phosphate + 2 H+ + 4-Amino-2-methyl-5-diphosphomethylpyrimidine → CO2 + PPi + Thiamine phosphate  (cytosol)
   Genes: MCX7950711.1

8. rxn02485
   Toxopyrimidine → AIR  (cytosol)

9. ATP:4-methyl-5-(2-hydroxyethyl)-thiazole 2-phosphotransferase, EC 2.7.1.50
   4-Methyl-5--2-hydroxyethyl-thiazole + ATP → ADP + H+ + 4-Methyl-5--2-phosphoethyl-thiazole  (cytosol)
   Genes: MCX7950712.1

Subsystem: Thiamine metabolism